MAGs_co_1366 (ParkinsonLab/ChickenGIT_modeling): ethanol degradation II
Organism: an organism or community that the file does not name
45 reactions and 2 genes.

1. 2,5-dioxopentanoate:NADP+ 5-oxidoreductase, EC 1.2.1.3, 1.1.1.70
   H2O + NADP + 2,5-Dioxopentanoate ⇌ 2 H+ + NADPH + 2-Oxoglutarate  (cytosol)
   Genes: MAGs_co_1366_fna122_2969_369
   KEGG R00264; MetaNetX MNXR106443

2. Ethanol:NAD+ oxidoreductase, EC 1.1.1.1
   NAD + Ethanol ⇌ H+ + Acetaldehyde + NADH  (cytosol)
   Genes: MAGs_co_1366_fna122_2969_369
   KEGG R00754; MetaNetX MNXR95725

3. Acetaldehyde:NAD+ oxidoreductase, EC 1.2.1.3, 1.1.1.70
   H2O + NAD + Acetaldehyde → 2 H+ + NADH + Acetate  (cytosol)
   Genes: MAGs_co_1366_fna122_2969_369
   KEGG R00710; MetaNetX MNXR95749

4. Acetate:CoA ligase (AMP-forming), EC 6.2.1.1
   ATP + CoA + Acetate → PPi + H+ + AMP + Acetyl-CoA  (cytosol)
   KEGG R00235; MetaNetX MNXR95413

5. ATP:acetate adenylyltransferase, EC 6.2.1.1
   ATP + Acetate → PPi + Acetyl adenylate  (cytosol)
   KEGG R00316; MetaNetX MNXR105307

6. acetyl adenylate:CoA acetyltransferase, EC 6.2.1.1
   CoA + Acetyl adenylate → H+ + AMP + Acetyl-CoA  (cytosol)
   KEGG R00236; MetaNetX MNXR105304

7. aldehyde dehydrogenase, putative / antiquitin, putative, EC 1.2.1.3, 1.1.1.70
   H2O + NADP + Acetaldehyde → 2 H+ + Acetate + NADPH  (cytosol)
   Genes: MAGs_co_1366_fna122_2969_369

8. 3-aminopropanal:NAD+ oxidoreductase, EC 1.2.1.3, 1.1.1.70
   2 H+ + NADH + beta-Alanine ⇌ H2O + NAD + 3-Aminopropanal  (cytosol)
   Genes: MAGs_co_1366_fna122_2969_369
   KEGG R00904; MetaNetX MNXR95748

9. Glycerol:NAD+ oxidoreductase, EC 1.1.1.1
   NAD + Glycerol ⇌ H+ + NADH + D-Glyceraldehyde  (cytosol)
   Genes: MAGs_co_1366_fna122_2969_369 or MAGs_co_1366_fna19_3666_4586
   KEGG R01036; MetaNetX MNXR95709

10. D-Glyceraldehyde:NAD+ oxidoreductase, EC 1.2.1.3, 1.1.1.70
   H2O + NAD + D-Glyceraldehyde → 2 H+ + NADH + Glycerate  (cytosol)
   Genes: MAGs_co_1366_fna122_2969_369
   KEGG R01752; MetaNetX MNXR100310

11. 4-Aminobutyraldehyde:NAD+ oxidoreductase, EC 1.2.1.3, 1.1.1.70
   H2O + NADP + 4-Aminobutanal → 2 H+ + NADPH + GABA  (cytosol)
   Genes: MAGs_co_1366_fna122_2969_369
   KEGG R01986; MetaNetX MNXR94991

12. Retinol:NAD+ oxidoreductase, EC 1.1.1.1
   NAD + Retinol ⇌ H+ + NADH + Retinal  (cytosol)
   Genes: MAGs_co_1366_fna122_2969_369
   KEGG R02124; MetaNetX MNXR103439

13. Propane-1,3-diol:NAD+ 1-oxidoreductase, EC 1.1.1.1
   H+ + NADH + Propanal ⇌ NAD + Optal  (cytosol)
   Genes: MAGs_co_1366_fna122_2969_369
   KEGG R02377; MetaNetX MNXR95727

14. 4-aminobutanal:NAD+ 1-oxidoreductase, EC 1.2.1.3, 1.1.1.70
   H2O + NAD + 4-Aminobutanal → 2 H+ + NADH + GABA  (cytosol)
   Genes: MAGs_co_1366_fna122_2969_369
   KEGG R02549; MetaNetX MNXR95191

15. Phenylethylalcohol:NAD+ oxidoreductase, EC 1.1.1.1
   NAD + 2-phenylethanol ⇌ H+ + NADH + alpha-Tolualdehyde  (cytosol)
   Genes: MAGs_co_1366_fna122_2969_369
   KEGG R02611; MetaNetX MNXR95722

16. Indole-3-acetaldehyde:NAD+ oxidoreductase, EC 1.2.1.3, 1.1.1.70
   H2O + NAD + Indoleacetaldehyde ⇌ 2 H+ + NADH + Indoleacetate  (cytosol)
   Genes: MAGs_co_1366_fna122_2969_369
   KEGG R02678; MetaNetX MNXR95744

17. 2-Propyn-1-al:NAD+ oxidoreductase, EC 1.2.1.3, 1.1.1.70
   H2O + NAD + 2-Propyn-1-al ⇌ 2 H+ + NADH + Propynoate  (cytosol)
   Genes: MAGs_co_1366_fna122_2969_369
   KEGG R02940; MetaNetX MNXR107839

18. D-Glucuronolactone:NAD+ oxidoreductase, EC 1.2.1.3, 1.1.1.70
   2 H2O + NAD + Glucurone → 3 H+ + NADH + D-Glucarate  (cytosol)
   Genes: MAGs_co_1366_fna122_2969_369
   KEGG R02957; MetaNetX MNXR95753

19. 4-Trimethylammoniobutanal:NAD+ 1-oxidoreductase, EC 1.2.1.3, 1.1.1.70
   H2O + NAD + 4-Trimethylammoniobutanal ⇌ 2 H+ + NADH + gamma-butyrobetaine  (cytosol)
   Genes: MAGs_co_1366_fna122_2969_369
   KEGG R03283; MetaNetX MNXR108074

20. 3,4-Dihydroxyphenylacetaldehyde:NAD+ oxidoreductase, EC 1.2.1.3, 1.1.1.70
   H2O + NAD + Protocatechuatealdehyde ⇌ 2 H+ + NADH + Homoprotocatechuate  (cytosol)
   Genes: MAGs_co_1366_fna122_2969_369
   KEGG R03300; MetaNetX MNXR94831

21. (S)-Methylmalonate semialdehyde:NAD+ oxidoreductase, EC 1.2.1.3, 1.1.1.70
   H2O + NAD + 3-Oxo-2-methylpropanoate ⇌ 2 H+ + NADH + Methylmalonate  (cytosol)
   Genes: MAGs_co_1366_fna122_2969_369

22. Imidazole acetaldehyde:NAD+ oxidoreductase, EC 1.2.1.3, 1.1.1.70
   H2O + NAD + Imidazole acetaldehyde ⇌ 2 H+ + NADH + 4-Imidazoleacetate  (cytosol)
   Genes: MAGs_co_1366_fna122_2969_369
   KEGG R04065; MetaNetX MNXR95745

23. 4-Hydroxyphenylethanol:NAD+ oxidoreductase, EC 1.1.1.1
   NAD + Tyrosol ⇌ H+ + NADH + 4-Hydroxyphenylacetaldehyde  (cytosol)
   Genes: MAGs_co_1366_fna122_2969_369
   KEGG R04304; MetaNetX MNXR108795

24. rxn03282, EC 1.1.1.1
   NAD + 5beta-Cholestane-3alpha,7alpha,26-triol ⇌ H+ + NADH + 3alpha,7alpha-Dihydroxy-5beta-cholestan-26-al  (cytosol)
   Genes: MAGs_co_1366_fna122_2969_369
   KEGG R04805; MetaNetX MNXR109129

25. 3alpha,7alpha-Dihydroxy-5beta-cholestan-26-al:NAD+ oxidoreductase, EC 1.2.1.3, 1.1.1.70
   H2O + NAD + 3alpha,7alpha-Dihydroxy-5beta-cholestan-26-al ⇌ 2 H+ + NADH + 3alpha,7alpha-Dihydroxy-5beta-cholestanate  (cytosol)
   Genes: MAGs_co_1366_fna122_2969_369
   KEGG R04506; MetaNetX MNXR108934

26. 3,4-Dihydroxyphenylethyleneglycol:NAD+ oxidoreductase, EC 1.1.1.1
   NAD + 3,4-Dihydroxyphenylethyleneglycol ⇌ H+ + NADH + 3,4-Dihydroxymandelaldehyde  (cytosol)
   Genes: MAGs_co_1366_fna122_2969_369
   KEGG R04880; MetaNetX MNXR94833

27. 3,4-Dihydroxymandelaldehyde:NAD+ oxidoreductase, EC 1.2.1.3, 1.1.1.70
   H2O + NAD + 3,4-Dihydroxymandelaldehyde ⇌ 2 H+ + NADH + Dihydroxymandelic acid  (cytosol)
   Genes: MAGs_co_1366_fna122_2969_369
   KEGG R04882; MetaNetX MNXR109188

28. 3-Methoxy-4-hydroxyphenylglycolaldehyde:NAD+ oxidoreductase, EC 1.2.1.3, 1.1.1.70
   H2O + NAD + 3-Methoxy-4-hydroxyphenylglycolaldehyde ⇌ 2 H+ + NADH + Vanillylmandelic acid  (cytosol)
   Genes: MAGs_co_1366_fna122_2969_369
   KEGG R04891; MetaNetX MNXR109196

29. 5-Hydroxyindoleacetaldehyde:NAD+ oxidoreductase, EC 1.2.1.3, 1.1.1.70
   H2O + NAD + 5-Hydroxyindoleacetaldehyde ⇌ 2 H+ + NADH + 5-Hydroxyindoleacetate  (cytosol)
   Genes: MAGs_co_1366_fna122_2969_369
   KEGG R04903; MetaNetX MNXR109205

30. N4-Acetylaminobutanal:NAD+ oxidoreductase, EC 1.2.1.3, 1.1.1.70
   H2O + NAD + N4-Acetylaminobutanal ⇌ 2 H+ + NADH + 4-Acetamidobutanoate  (cytosol)
   Genes: MAGs_co_1366_fna122_2969_369
   KEGG R05050; MetaNetX MNXR101805

31. Chloroacetaldehyde:NAD+ oxidoreductase, EC 1.2.1.3, 1.1.1.70
   H2O + NAD + 2-Chloroethanal ⇌ 2 H+ + NADH + Chloroacetic acid  (cytosol)
   Genes: MAGs_co_1366_fna122_2969_369
   KEGG R05286; MetaNetX MNXR109457

32. 3-Methylbutanol:NAD(P) oxidoreductase, EC 1.1.1.1
   NAD + Isoamyl alcohol ⇌ H+ + NADH + 3-Methylbutanal  (cytosol)
   Genes: MAGs_co_1366_fna122_2969_369
   MetaNetX MNXR95720

33. Aldehyde:NAD+ oxidoreductase, EC 1.2.1.3, 1.1.1.70
   H2O + NAD + Perillaldehyde ⇌ 2 H+ + NADH + Perillic acid  (cytosol)
   Genes: MAGs_co_1366_fna122_2969_369
   KEGG R06366; MetaNetX MNXR110183

34. 1-hydroxymethylnaphthalene:NAD+ oxidoreductase, EC 1.1.1.1
   NAD + 1-Naphthalenemethanol ⇌ H+ + NADH + 1-Naphthaldehyde  (cytosol)
   Genes: MAGs_co_1366_fna122_2969_369
   KEGG R06917; MetaNetX MNXR110642

35. (2-naphthyl)methanol:NAD+ oxidoreductase, EC 1.1.1.1
   NAD + (2-Naphthyl)methanol ⇌ H+ + NADH + 2-Naphthaldehyde  (cytosol)
   Genes: MAGs_co_1366_fna122_2969_369
   KEGG R06927; MetaNetX MNXR110652

36. Trichloroethanol:NAD+ oxidoreductase, EC 1.1.1.1
   H+ + NADH + Chloral hydrate → H2O + NAD + Trichloroethanol  (cytosol)
   Genes: MAGs_co_1366_fna122_2969_369
   KEGG R07105; MetaNetX MNXR110813

37. 1-octanal dehydrogenase (NAD+), EC 1.2.1.3, 1.1.1.70
   H2O + NAD + octanal ⇌ 2 H+ + NADH + octanoate  (cytosol)
   Genes: MAGs_co_1366_fna122_2969_369
   MetaNetX MNXR95760

38. fatty aldehyde dehydrogenase, EC 1.2.1.3, 1.1.1.70
   H2O + NAD + 1-Octanal ⇌ 2 H+ + NADH + octanoate  (cytosol)
   Genes: MAGs_co_1366_fna122_2969_369

39. alcophosphamide:NAD+ oxidoreductase, EC 1.1.1.1
   H+ + NADH + Aldophosphamide ⇌ NAD + Alcophosphamide  (cytosol)
   Genes: MAGs_co_1366_fna122_2969_369
   KEGG R08281; MetaNetX MNXR111836

40. 2-phenyl-1,3-propanediol monocarbamate:NAD+ oxidoreductase, EC 1.1.1.1
   NAD + 2-Phenyl-1,3-propanediol monocarbamate ⇌ H+ + NADH + 3-Carbamoyl-2-phenylpropionaldehyde  (cytosol)
   Genes: MAGs_co_1366_fna122_2969_369
   KEGG R08306; MetaNetX MNXR111858

41. 4-hydroxy-5-phenyltetrahydro-1,3-oxazin-2-one:NAD+ oxidoreductase, EC 1.1.1.1
   NAD + 4-Hydroxy-5-phenyltetrahydro-1,3-oxazin-2-one ⇌ H+ + NADH + 5-Phenyl-1,3-oxazinane-2,4-dione  (cytosol)
   Genes: MAGs_co_1366_fna122_2969_369
   KEGG R08310; MetaNetX MNXR111862

42. trans-3-Chloro-2-propene-1-ol:NAD+ oxidoreductase, EC 1.1.1.1
   NAD + trans-3-Chloro-2-propene-1-ol ⇌ H+ + NADH + 3-Chloroallyl aldehyde  (cytosol)
   Genes: MAGs_co_1366_fna122_2969_369
   KEGG R05233; MetaNetX MNXR109409

43. cis-3-Chloro-2-propene-1-ol:NAD+ oxidoreductase, EC 1.1.1.1
   NAD + cis-3-Chloro-2-propene-1-ol ⇌ H+ + NADH + cis-3-Chloroallyl aldehyde  (cytosol)
   Genes: MAGs_co_1366_fna122_2969_369
   KEGG R05234; MetaNetX MNXR109410

44. 3-Butyn-1-al:NAD+ oxidoreductase, EC 1.2.1.3, 1.1.1.70
   H2O + NAD + 3-Butyn-1-al ⇌ 2 H+ + NADH + 3-Butynoate  (cytosol)
   Genes: MAGs_co_1366_fna122_2969_369

45. ALDEHYDE DEHYDROGENASE, EC 1.2.1.3, 1.1.1.70
   H2O + NAD + 2-Oxopropanal → 2 H+ + Pyruvate + NADH  (cytosol)
   Genes: MAGs_co_1366_fna122_2969_369